ecoli-GEM-notannoted (hongzhonglu/AlphaGEM): Alanine and Aspartate Metabolism
Organism: Escherichia coli str. K-12 substr. MG1655
9 reactions and 13 genes.
The model file names no subsystems; reactions are grouped by the subsystem or pathway that their identifiers have in BiGG, VMH, KEGG or MetaCyc, so a group may be only a fragment of its pathway.

1. alanine racemase, EC 5.1.1.1
   L-Alanine <=> D-Alanine  (cytoplasm)
   Genes: dadX [b1190] or alr [b4053]

2. D-Amino acid dehydrogenase, EC 1.4.99.1
   H2O + D-Alanine + Flavin adenine dinucleotide oxidized => Pyruvate + Ammonium + Flavin adenine dinucleotide reduced  (cytoplasm)
   Genes: dadA [b1189]

3. L-alanine transaminase, EC 2.6.1.2
   2-Oxoglutarate + L-Alanine <=> Pyruvate + L-Glutamate  (cytoplasm)
   Genes: alaA [b2290] or alaC [b2379]

4. aspartate transaminase
   2-Oxoglutarate + L-Aspartate <=> Oxaloacetate + L-Glutamate  (cytoplasm)
   Genes: aspC [b0928] or tyrB [b4054]

5. L-asparaginase
   H2O + L-Asparagine => Ammonium + L-Aspartate  (peroxisome)
   Genes: ansB [b2957]

6. L-aspartase, EC 4.3.1.1
   L-Aspartate => Ammonium + Fumarate  (cytoplasm)
   Genes: aspA [b4139]

7. L-asparaginase, EC 3.5.1.1, 3.5.1.38, 3.5.5.4
   H2O + L-Asparagine => Ammonium + L-Aspartate  (cytoplasm)
   Genes: ansA [b1767] or iaaA [b0828]

8. asparagine synthetase, EC 6.3.1.1, 6.3.5.4
   Ammonium + L-Aspartate + ATP => H+ + Diphosphate + AMP + L-Asparagine  (cytoplasm)
   Genes: asnA [b3744] or asnB [b0674]

9. asparagine synthase (glutamine-hydrolysing), EC 6.3.5.4
   H2O + L-Aspartate + ATP + L-Glutamine => H+ + L-Glutamate + Diphosphate + AMP + L-Asparagine  (cytoplasm)
   Genes: asnB [b0674]